One subsystem of Diaphorobacter-nitroreducens (paromita98/RECONSTRUCTION-OF-GENOME-SCALE-METABOLIC-MODEL), a genome-scale metabolic model of Diaphorobacter nitroreducens: 47 reactions and 8 genes.

1. ATP:D-glucose 6-phosphotransferase, EC 2.7.1.1, 2.7.1.2
   D-Glucose + ATP -> H+ + ADP + D-glucose-6-phosphate  (cytosol)

2. D-glucose-6-phosphate aldose-ketose-isomerase, EC 5.3.1.9
   D-glucose-6-phosphate <-> D-fructose-6-phosphate  (cytosol)
   Genes: NZ_CP016278_1_2470790_2469285

3. beta-D-Glucose 6-phosphate ketol-isomerase, EC 5.3.1.9
   beta-D-Glucose 6-phosphate <-> D-fructose-6-phosphate  (cytosol)
   Genes: NZ_CP016278_1_2470790_2469285

4. D-glucose-6-phosphate:NADP+ 1-oxidoreductase, EC 1.1.1.49
   NADP + D-glucose-6-phosphate <-> H+ + NADPH + 6-phospho-D-glucono-1-5-lactone  (cytosol)
   Genes: NZ_CP016278_1_2472028_2473485

5. beta-D-Glucose-6-phosphate:NADP+ 1-oxoreductase, EC 1.1.1.49
   NADP + beta-D-Glucose 6-phosphate <-> H+ + NADPH + 6-phospho-D-glucono-1-5-lactone  (cytosol)
   Genes: NZ_CP016278_1_2472028_2473485

6. D-glucose-6-phosphate:NADP+ 1-oxidoreductase, EC 1.1.1.49
   NADP + 6-O-phosphonato-alpha-D-glucopyranose <-> H+ + NADPH + 6-phospho-D-glucono-1-5-lactone  (cytosol)
   Genes: NZ_CP016278_1_2472028_2473485

7. alpha-D-Glucose 6-phosphate ketol-isomerase, EC 5.3.1.9
   D-glucose-6-phosphate <-> beta-D-Glucose 6-phosphate  (cytosol)
   Genes: NZ_CP016278_1_2470790_2469285

8. 2-phospho-D-glycerate hydro-lyase (phosphoenolpyruvate-forming), EC 4.2.1.11
   2-Phospho-D-glycerate <-> H2O + Phosphoenolpyruvate  (cytosol)
   Genes: NZ_CP016278_1_2245421_2246704

9. ATP:pyruvate 2-O-phosphotransferase, EC 2.7.1.40
   H+ + ADP + Phosphoenolpyruvate -> Pyruvate + ATP  (cytosol)
   Genes: NZ_CP016278_1_3499967_3501376

10. (R)-Lactate:NAD+ oxidoreductase, EC 1.1.1.28
   NAD + D-Lactate <-> H+ + Pyruvate + NADH  (cytosol)

11. GTP:pyruvate 2-O-phosphotransferase, EC 2.7.1.40
   H+ + Phosphoenolpyruvate + GDP -> Pyruvate + GTP  (cytosol)
   Genes: NZ_CP016278_1_3499967_3501376

12. CTP:pyruvate 2-O-phosphotransferase, EC 2.7.1.40
   H+ + Phosphoenolpyruvate + CDP -> Pyruvate + CTP  (cytosol)
   Genes: NZ_CP016278_1_3499967_3501376

13. UTP:pyruvate 2-O-phosphotransferase, EC 2.7.1.40
   H+ + UDP + Phosphoenolpyruvate -> Pyruvate + UTP  (cytosol)
   Genes: NZ_CP016278_1_3499967_3501376

14. ITP:pyruvate 2-O-phosphotransferase, EC 2.7.1.40
   H+ + Phosphoenolpyruvate + IDP -> Pyruvate + ITP  (cytosol)
   Genes: NZ_CP016278_1_3499967_3501376

15. dATP:pyruvate 2-O-phosphotransferase, EC 2.7.1.40
   H+ + Phosphoenolpyruvate + dADP -> Pyruvate + dATP  (cytosol)
   Genes: NZ_CP016278_1_3499967_3501376

16. dGTP:pyruvate 2-O-phosphotransferase, EC 2.7.1.40
   H+ + Phosphoenolpyruvate + dGDP -> Pyruvate + dGTP  (cytosol)
   Genes: NZ_CP016278_1_3499967_3501376

17. NTP:pyruvate O2-phosphotransferase, EC 2.7.1.40
   H+ + Phosphoenolpyruvate + NDP -> Pyruvate + NTP  (cytosol)
   Genes: NZ_CP016278_1_3499967_3501376

18. Ethanol:NAD+ oxidoreductase, EC 1.1.1.1
   NAD + Ethanol <-> H+ + NADH + Acetaldehyde  (cytosol)

19. acetaldehyde:NAD+ oxidoreductase (CoA-acetylating), EC 1.2.1.10
   NAD + CoA + Acetaldehyde <-> H+ + NADH + Acetyl-CoA  (cytosol)

20. acetyl-CoA:phosphate acetyltransferase, EC 2.3.1.8
   Phosphate + Acetyl-CoA <-> CoA + Acetylphosphate  (cytosol)

21. Glycerol:NAD+ oxidoreductase, EC 1.1.1.1
   NAD + Glycerol <-> H+ + NADH + D-Glyceraldehyde  (cytosol)

22. D-Glyceraldehyde-3-phosphate:NAD+ oxidoreductase(phosphorylating), EC 1.2.1.12
   Phosphate + NAD + Glyceraldehyde3-phosphate <-> H+ + NADH + 1,3-Bisphospho-D-glycerate  (cytosol)
   Genes: NZ_CP016278_1_3494476_3493493

23. ATP:3-phospho-D-glycerate 1-phosphotransferase, EC 2.7.2.3
   ATP + 3-Phosphoglycerate <-> ADP + 1,3-Bisphospho-D-glycerate  (cytosol)
   Genes: NZ_CP016278_1_3358755_3357568

24. butanal:NAD+ oxidoreductase (CoA-acylating), EC 1.2.1.10
   NAD + CoA + Butanal <-> H+ + NADH + Butyryl-CoA  (cytosol)

25. 2,3-bisphospho-D-glycerate 2-phosphohydrolase, EC 5.4.2.11, 3.1.3.13
   H2O + DPG -> Phosphate + 2 H+ + 3-Phosphoglycerate  (cytosol)
   Genes: NZ_CP016278_1_3973718_3973029

26. 2-Phospho-D-glycerate 2,3-phosphomutase, EC 5.4.2.11, 3.1.3.13
   2-Phospho-D-glycerate <-> 3-Phosphoglycerate  (cytosol)
   Genes: NZ_CP016278_1_3973718_3973029

27. D-Ribulose-5-phosphate 3-epimerase, EC 5.1.3.1
   D-Ribulose5-phosphate <-> D-Xylulose5-phosphate  (cytosol)
   Genes: NZ_CP016278_1_2883272_2882604

28. ATP:beta-D-glucose 6-phosphotransferase, EC 2.7.1.1, 2.7.1.2
   ATP + beta-D-Glucose -> H+ + ADP + beta-D-Glucose 6-phosphate  (cytosol)

29. Retinol:NAD+ oxidoreductase, EC 1.1.1.1
   NAD + Retinol <-> H+ + NADH + Retinal  (cytosol)

30. Propane-1,3-diol:NAD+ 1-oxidoreductase, EC 1.1.1.1
   H+ + NADH + Propanal <-> NAD + Optal  (cytosol)

31. Phenylethylalcohol:NAD+ oxidoreductase, EC 1.1.1.1
   NAD + 2-phenylethanol <-> H+ + NADH + alpha-Tolualdehyde  (cytosol)

32. 3-Phospho-D-erythronate hydro-lyase, EC 4.2.1.11
   3-Phospho-D-erythronate <-> H2O + Phosphoenol-4-deoxy-3-tetrulosonate  (cytosol)
   Genes: NZ_CP016278_1_2245421_2246704

33. 4-Hydroxyphenylethanol:NAD+ oxidoreductase, EC 1.1.1.1
   NAD + Tyrosol <-> H+ + NADH + 4-Hydroxyphenylacetaldehyde  (cytosol)

34. rxn03282, EC 1.1.1.1
   NAD + 5beta-Cholestane-3alpha,7alpha,26-triol <-> H+ + NADH + 3alpha,7alpha-Dihydroxy-5beta-cholestan-26-al  (cytosol)

35. 3,4-Dihydroxyphenylethyleneglycol:NAD+ oxidoreductase, EC 1.1.1.1
   NAD + 3,4-Dihydroxyphenylethyleneglycol <-> H+ + NADH + 3,4-Dihydroxymandelaldehyde  (cytosol)

36. 3-Methylbutanol:NAD(P) oxidoreductase, EC 1.1.1.1
   NAD + Isoamyl alcohol <-> H+ + NADH + 3-Methylbutanal  (cytosol)

37. 1-hydroxymethylnaphthalene:NAD+ oxidoreductase, EC 1.1.1.1
   NAD + 1-Naphthalenemethanol <-> H+ + NADH + 1-Naphthaldehyde  (cytosol)

38. (2-naphthyl)methanol:NAD+ oxidoreductase, EC 1.1.1.1
   NAD + (2-Naphthyl)methanol <-> H+ + NADH + 2-Naphthaldehyde  (cytosol)

39. Trichloroethanol:NAD+ oxidoreductase, EC 1.1.1.1
   H+ + NADH + Chloral hydrate -> H2O + NAD + Trichloroethanol  (cytosol)

40. alcophosphamide:NAD+ oxidoreductase, EC 1.1.1.1
   H+ + NADH + Aldophosphamide <-> NAD + Alcophosphamide  (cytosol)

41. 2-phenyl-1,3-propanediol monocarbamate:NAD+ oxidoreductase, EC 1.1.1.1
   NAD + 2-Phenyl-1,3-propanediol monocarbamate <-> H+ + NADH + 3-Carbamoyl-2-phenylpropionaldehyde  (cytosol)

42. 4-hydroxy-5-phenyltetrahydro-1,3-oxazin-2-one:NAD+ oxidoreductase, EC 1.1.1.1
   NAD + 4-Hydroxy-5-phenyltetrahydro-1,3-oxazin-2-one <-> H+ + NADH + 5-Phenyl-1,3-oxazinane-2,4-dione  (cytosol)

43. trans-3-Chloro-2-propene-1-ol:NAD+ oxidoreductase, EC 1.1.1.1
   NAD + trans-3-Chloro-2-propene-1-ol <-> H+ + NADH + 3-Chloroallyl aldehyde  (cytosol)

44. cis-3-Chloro-2-propene-1-ol:NAD+ oxidoreductase, EC 1.1.1.1
   NAD + cis-3-Chloro-2-propene-1-ol <-> H+ + NADH + cis-3-Chloroallyl aldehyde  (cytosol)

45. ATP:alpha-D-glucose 6-phosphotransferase, EC 2.7.1.1, 2.7.1.2
   ATP + ALPHA-D-GLUCOSE -> H+ + ADP + 6-O-phosphonato-alpha-D-glucopyranose  (cytosol)

46. alpha-D-Glucose 6-phosphate ketol-isomerase, EC 5.3.1.9
   6-O-phosphonato-alpha-D-glucopyranose <-> 6-O-phosphonato-beta-D-fructofuranose  (cytosol)
   Genes: NZ_CP016278_1_2470790_2469285

47. Ribulose Phosphate 3 Epimerase, EC 5.1.3.1
   L-ribulose-5-phosphate <-> L-Xylulose 5-phosphate  (cytosol)
   Genes: NZ_CP016278_1_2883272_2882604

Genes: NZ_CP016278_1_3499967_3501376, NZ_CP016278_1_2245421_2246704, NZ_CP016278_1_2470790_2469285, NZ_CP016278_1_2472028_2473485, NZ_CP016278_1_3494476_3493493, NZ_CP016278_1_3358755_3357568, NZ_CP016278_1_3973718_3973029, NZ_CP016278_1_2883272_2882604

Subsystem: heterolactic fermentation